AGORA2 Streptococcus agalactiae MRI Z1 211: Fatty acid oxidation
Organism: Streptococcus agalactiae MRI Z1 211
11 reactions and 11 genes.

1. acetyl-CoA C-acyltransferase (butanoyl-CoA) (r) (ACACT2r), EC 2.3.1.16
   Acetyl-CoA + Butanoyl-CoA <=> 3-Oxohexanoyl-CoA + CoA  (cytosol)
   Genes: SAG0159_RS118825 or (WP_000796105.1 or SAG0159_RS118825)

2. acetyl-CoA C-acyltransferase (hexanoyl-CoA) (r) (ACACT3r), EC 2.3.1.16
   Acetyl-CoA + Hexanoyl-CoA (n-C6:0CoA) <=> 3-Oxooctanoyl-CoA + CoA  (cytosol)
   Genes: SAG0159_RS118825

3. acetyl-CoA C-acyltransferase (octanoyl-CoA) (r) (ACACT4r), EC 2.3.1.16
   Acetyl-CoA + Octanoyl-CoA (n-C8:0CoA) <=> 3-Oxodecanoyl-CoA + CoA  (cytosol)
   Genes: SAG0159_RS118825

4. acetyl-CoA C-acyltransferase (decanoyl-CoA) (r) (ACACT5r), EC 2.3.1.16
   Acetyl-CoA + Decanoyl-CoA (n-C10:0CoA) <=> 3-Oxododecanoyl-CoA + CoA  (cytosol)
   Genes: SAG0159_RS118825

5. acetyl-CoA C-acyltransferase (dodecanoyl-CoA) (r) (ACACT6r), EC 2.3.1.16
   Acetyl-CoA + Dodecanoyl-CoA (n-C12:0CoA) <=> 3-Oxotetradecanoyl-CoA + CoA  (cytosol)
   Genes: SAG0159_RS118825

6. acetyl-CoA C-acyltransferase (tetradecanoyl-CoA) (r) (ACACT7r), EC 2.3.1.16
   Acetyl-CoA + Tetradecanoyl-CoA (n-C14:0CoA) <=> 3-oxopalmitoyl-CoA(4-) + CoA  (cytosol)
   Genes: SAG0159_RS118825

7. Acetyl Coenzyme A Acp Transacylase (ACOATA), EC 2.3.1.38
   acyl carrier protein + Acetyl-CoA <=> Acetyl-ACP + CoA  (cytosol)
   Genes: (SAG0159_RS116790 or SAG0159_RS119555) and SAG0159_RS119580

8. (3S)-3-Hydroxyacyl-CoA:NAD+ oxidoreductase (HACLCOAOR)
   (S)-3-Hydroxyacyl-CoA + NAD+ <=> 3-Oxoacyl-CoA + H+ + NADH  (cytosol)
   Genes: SAG0159_RS113080

9. (S)-3-Hydroxybutanoyl-CoA:NADP+ oxidoreductase (HBCOAOR)
   3-Hydroxybutanoyl-CoA + NADP+ <=> Acetoacetyl-CoA + 2 H+ + NADPH  (cytosol)
   Genes: WP_000153115.1 or SAG0159_RS113080

10. Malonyl Coenzyme A-Acp Transacylase (MCOATA), EC 2.3.1.85
   acyl carrier protein + Malonyl-CoA <=> CoA + Malonyl-[acyl-carrier protein]  (cytosol)
   Genes: SAG0159_RS119565 or fabD

11. Palmitoyl-CoA:retinol O-acyltransferase (PCOAAT)
   O2 + Palmitoyl-CoA (n-C16:0CoA) + All-trans-Retinol => Retinyl Palmitate + CoA + H2O  (cytosol)
   Genes: SAG0159_RS115855 or WP_032455382.1

Genes: SAG0159_RS118825, WP_000796105.1, SAG0159_RS116790, SAG0159_RS119555, SAG0159_RS119580, SAG0159_RS113080, WP_000153115.1, SAG0159_RS119565, fabD, SAG0159_RS115855, WP_032455382.1